A KEGG organism pathway
Organism: Azotobacter vinelandii CA6 (Prokaryotes > Bacteria > other Gammaproteobacteria > Azotobacter)
The steps and any description are KEGG's general ones. This genome's genes are matched to them by orthology.

[Genes]
- AvCA6_19090: peptidyl-prolyl cis-trans isomerase [K03767; EC 5.2.1.8]

This pathway is Viral life cycle - HIV-1 - Azotobacter vinelandii CA6.
KEGG pathway avd03250
Class: Genetic Information Processing > Information processing in viruses
